modelKMX_PHO (edkerk/pcSecYeastSpecies): Transport (part 97 of 101)
Organism: an organism or community that the file does not name
21476 reactions and 269 genes.
The model file names no subsystems; reactions are grouped by the subsystem or pathway that their identifiers have in BiGG, VMH, KEGG or MetaCyc, so a group may be only a fragment of its pathway.

- (R)-carnitine [cytoplasm] → (R)-carnitine [extracellular]. diffusion: (R)-carnitine [e]<=>[c], encoded by KLMA_60040.
- (R)-carnitine [extracellular] → (R)-carnitine [cytoplasm]. diffusion: (R)-carnitine [e]<=>[c], encoded by KLMA_60040.
- (R)-carnitine [cytoplasm] → (R)-carnitine [extracellular]. diffusion: (R)-carnitine [e]<=>[c], encoded by KLMA_20459.
- (R)-carnitine [extracellular] → (R)-carnitine [cytoplasm]. diffusion: (R)-carnitine [e]<=>[c], encoded by KLMA_20459.
- (R)-carnitine [cytoplasm] → (R)-carnitine [extracellular]. diffusion: (R)-carnitine [e]<=>[c], encoded by KLMA_80367.
- (R)-carnitine [extracellular] → (R)-carnitine [cytoplasm]. diffusion: (R)-carnitine [e]<=>[c], encoded by KLMA_80367.
- (R)-carnitine [cytoplasm] → (R)-carnitine [extracellular]. diffusion: (R)-carnitine [e]<=>[c], encoded by KLMA_50592.
- (R)-carnitine [extracellular] → (R)-carnitine [cytoplasm]. diffusion: (R)-carnitine [e]<=>[c], encoded by KLMA_50592.
- (R)-carnitine [cytoplasm] → (R)-carnitine [extracellular]. diffusion: (R)-carnitine [e]<=>[c], encoded by KLMA_10712.
- (R)-carnitine [extracellular] → (R)-carnitine [cytoplasm]. diffusion: (R)-carnitine [e]<=>[c], encoded by KLMA_10712.
- (R)-carnitine [cytoplasm] → (R)-carnitine [extracellular]. diffusion: (R)-carnitine [e]<=>[c], encoded by KLMA_50274.
- (R)-carnitine [extracellular] → (R)-carnitine [cytoplasm]. diffusion: (R)-carnitine [e]<=>[c], encoded by KLMA_50274.
- H+ [mitochondrion] + 2-oxoadipic acid [cytoplasm] → H+ [cytoplasm] + 2-oxoadipic acid [mitochondrion]. antiport: 2-oxoadipic acid vs H+ [c]<=>[m], encoded by KLMA_70354.
- H+ [cytoplasm] + 2-oxoadipic acid [mitochondrion] → H+ [mitochondrion] + 2-oxoadipic acid [cytoplasm]. antiport: 2-oxoadipic acid vs H+ [c]<=>[m], encoded by KLMA_70354.
- H+ [mitochondrion] + 2-oxoadipic acid [cytoplasm] → H+ [cytoplasm] + 2-oxoadipic acid [mitochondrion]. antiport: 2-oxoadipic acid vs H+ [c]<=>[m], encoded by KLMA_60531.
- H+ [cytoplasm] + 2-oxoadipic acid [mitochondrion] → H+ [mitochondrion] + 2-oxoadipic acid [cytoplasm]. antiport: 2-oxoadipic acid vs H+ [c]<=>[m], encoded by KLMA_60531.
- H+ [mitochondrion] + 2-oxoadipic acid [cytoplasm] → H+ [cytoplasm] + 2-oxoadipic acid [mitochondrion]. antiport: 2-oxoadipic acid vs H+ [c]<=>[m], encoded by KLMA_60041.
- H+ [cytoplasm] + 2-oxoadipic acid [mitochondrion] → H+ [mitochondrion] + 2-oxoadipic acid [cytoplasm]. antiport: 2-oxoadipic acid vs H+ [c]<=>[m], encoded by KLMA_60041.
- H+ [mitochondrion] + 2-oxoadipic acid [cytoplasm] → H+ [cytoplasm] + 2-oxoadipic acid [mitochondrion]. antiport: 2-oxoadipic acid vs H+ [c]<=>[m], encoded by KLMA_30093.
- H+ [cytoplasm] + 2-oxoadipic acid [mitochondrion] → H+ [mitochondrion] + 2-oxoadipic acid [cytoplasm]. antiport: 2-oxoadipic acid vs H+ [c]<=>[m], encoded by KLMA_30093.
- H+ [mitochondrion] + 2-oxoadipic acid [cytoplasm] → H+ [cytoplasm] + 2-oxoadipic acid [mitochondrion]. antiport: 2-oxoadipic acid vs H+ [c]<=>[m], encoded by KLMA_20795.
- H+ [cytoplasm] + 2-oxoadipic acid [mitochondrion] → H+ [mitochondrion] + 2-oxoadipic acid [cytoplasm]. antiport: 2-oxoadipic acid vs H+ [c]<=>[m], encoded by KLMA_20795.
- H+ [mitochondrion] + 2-oxoadipic acid [cytoplasm] → H+ [cytoplasm] + 2-oxoadipic acid [mitochondrion]. antiport: 2-oxoadipic acid vs H+ [c]<=>[m], encoded by KLMA_20485.
- H+ [cytoplasm] + 2-oxoadipic acid [mitochondrion] → H+ [mitochondrion] + 2-oxoadipic acid [cytoplasm]. antiport: 2-oxoadipic acid vs H+ [c]<=>[m], encoded by KLMA_20485.
- H+ [mitochondrion] + 2-oxoadipic acid [cytoplasm] → H+ [cytoplasm] + 2-oxoadipic acid [mitochondrion]. antiport: 2-oxoadipic acid vs H+ [c]<=>[m], encoded by KLMA_50433.
- H+ [cytoplasm] + 2-oxoadipic acid [mitochondrion] → H+ [mitochondrion] + 2-oxoadipic acid [cytoplasm]. antiport: 2-oxoadipic acid vs H+ [c]<=>[m], encoded by KLMA_50433.
- H+ [mitochondrion] + 2-oxoadipic acid [cytoplasm] → H+ [cytoplasm] + 2-oxoadipic acid [mitochondrion]. antiport: 2-oxoadipic acid vs H+ [c]<=>[m], encoded by KLMA_80068.
- H+ [cytoplasm] + 2-oxoadipic acid [mitochondrion] → H+ [mitochondrion] + 2-oxoadipic acid [cytoplasm]. antiport: 2-oxoadipic acid vs H+ [c]<=>[m], encoded by KLMA_80068.
- acetate [cytoplasm] + H+ [extracellular] → H+ [cytoplasm] + acetate [extracellular]. antiport: acetate vs H+ [c]<=>[e], encoded by KLMA_10519.
- H+ [cytoplasm] + acetate [extracellular] → acetate [cytoplasm] + H+ [extracellular]. antiport: acetate vs H+ [c]<=>[e], encoded by KLMA_10519.
- acetate [cytoplasm] + H+ [extracellular] → H+ [cytoplasm] + acetate [extracellular]. antiport: acetate vs H+ [c]<=>[e], encoded by KLMA_10008.
- H+ [cytoplasm] + acetate [extracellular] → acetate [cytoplasm] + H+ [extracellular]. antiport: acetate vs H+ [c]<=>[e], encoded by KLMA_10008.
- acetate [cytoplasm] + H+ [extracellular] → H+ [cytoplasm] + acetate [extracellular]. antiport: acetate vs H+ [c]<=>[e], encoded by KLMA_10010.
- H+ [cytoplasm] + acetate [extracellular] → acetate [cytoplasm] + H+ [extracellular]. antiport: acetate vs H+ [c]<=>[e], encoded by KLMA_10010.
- acetate [cytoplasm] + H+ [extracellular] → H+ [cytoplasm] + acetate [extracellular]. antiport: acetate vs H+ [c]<=>[e], encoded by KLMA_40087.
- H+ [cytoplasm] + acetate [extracellular] → acetate [cytoplasm] + H+ [extracellular]. antiport: acetate vs H+ [c]<=>[e], encoded by KLMA_40087.
- acetate [cytoplasm] + H+ [extracellular] → H+ [cytoplasm] + acetate [extracellular]. antiport: acetate vs H+ [c]<=>[e], encoded by KLMA_40627.
- H+ [cytoplasm] + acetate [extracellular] → acetate [cytoplasm] + H+ [extracellular]. antiport: acetate vs H+ [c]<=>[e], encoded by KLMA_40627.
- acetate [cytoplasm] + H+ [extracellular] → H+ [cytoplasm] + acetate [extracellular]. antiport: acetate vs H+ [c]<=>[e], encoded by KLMA_30276.
- H+ [cytoplasm] + acetate [extracellular] → acetate [cytoplasm] + H+ [extracellular]. antiport: acetate vs H+ [c]<=>[e], encoded by KLMA_30276.
- acetate [cytoplasm] + H+ [extracellular] → H+ [cytoplasm] + acetate [extracellular]. antiport: acetate vs H+ [c]<=>[e], encoded by KLMA_20151.
- H+ [cytoplasm] + acetate [extracellular] → acetate [cytoplasm] + H+ [extracellular]. antiport: acetate vs H+ [c]<=>[e], encoded by KLMA_20151.
- acetate [cytoplasm] + H+ [extracellular] → H+ [cytoplasm] + acetate [extracellular]. antiport: acetate vs H+ [c]<=>[e], encoded by KLMA_40084.
- H+ [cytoplasm] + acetate [extracellular] → acetate [cytoplasm] + H+ [extracellular]. antiport: acetate vs H+ [c]<=>[e], encoded by KLMA_40084.
- acetate [cytoplasm] + H+ [extracellular] → H+ [cytoplasm] + acetate [extracellular]. antiport: acetate vs H+ [c]<=>[e], encoded by KLMA_50139.
- H+ [cytoplasm] + acetate [extracellular] → acetate [cytoplasm] + H+ [extracellular]. antiport: acetate vs H+ [c]<=>[e], encoded by KLMA_50139.
- acetate [cytoplasm] → acetate [mitochondrion]. diffusion: acetate [c]<=>[m], encoded by KLMA_60040.
- acetate [mitochondrion] → acetate [cytoplasm]. diffusion: acetate [c]<=>[m], encoded by KLMA_60040.
- acetate [cytoplasm] → acetate [extracellular]. diffusion: acetate [e]<=>[c], encoded by KLMA_80367.
- acetate [extracellular] → acetate [cytoplasm]. diffusion: acetate [e]<=>[c], encoded by KLMA_80367.
- acetate [cytoplasm] → acetate [extracellular]. diffusion: acetate [e]<=>[c], encoded by KLMA_50592.
- acetate [extracellular] → acetate [cytoplasm]. diffusion: acetate [e]<=>[c], encoded by KLMA_50592.
- acetate [cytoplasm] → acetate [extracellular]. diffusion: acetate [e]<=>[c], encoded by KLMA_10712.
- acetate [extracellular] → acetate [cytoplasm]. diffusion: acetate [e]<=>[c], encoded by KLMA_10712.
- acetate [cytoplasm] → acetate [extracellular]. diffusion: acetate [e]<=>[c], encoded by KLMA_50274.
- acetate [extracellular] → acetate [cytoplasm]. diffusion: acetate [e]<=>[c], encoded by KLMA_50274.
- acetate [cytoplasm] → acetate [extracellular]. diffusion: acetate [e]<=>[c], encoded by KLMA_20009.
- acetate [extracellular] → acetate [cytoplasm]. diffusion: acetate [e]<=>[c], encoded by KLMA_20009.
- acetate [cytoplasm] → acetate [extracellular]. diffusion: acetate [e]<=>[c], encoded by KLMA_20099.
- acetate [extracellular] → acetate [cytoplasm]. diffusion: acetate [e]<=>[c], encoded by KLMA_20099.
- acetate [cytoplasm] → acetate [extracellular]. diffusion: acetate [e]<=>[c], encoded by KLMA_70455.
- acetate [extracellular] → acetate [cytoplasm]. diffusion: acetate [e]<=>[c], encoded by KLMA_70455.
- acetate [cytoplasm] → acetate [extracellular]. diffusion: acetate [e]<=>[c], encoded by KLMA_20586.
- acetate [extracellular] → acetate [cytoplasm]. diffusion: acetate [e]<=>[c], encoded by KLMA_20586.
- acetate [cytoplasm] → acetate [extracellular]. diffusion: acetate [e]<=>[c], encoded by KLMA_20587.
- acetate [extracellular] → acetate [cytoplasm]. diffusion: acetate [e]<=>[c], encoded by KLMA_20587.
- acetate [cytoplasm] → acetate [extracellular]. diffusion: acetate [e]<=>[c], encoded by KLMA_20691.
- acetate [extracellular] → acetate [cytoplasm]. diffusion: acetate [e]<=>[c], encoded by KLMA_20691.
- acetate [cytoplasm] → acetate [extracellular]. diffusion: acetate [e]<=>[c], encoded by KLMA_60040.
- acetate [extracellular] → acetate [cytoplasm]. diffusion: acetate [e]<=>[c], encoded by KLMA_60040.
- acetate [cytoplasm] → acetate [extracellular]. diffusion: acetate [e]<=>[c], encoded by KLMA_20423.
- acetate [extracellular] → acetate [cytoplasm]. diffusion: acetate [e]<=>[c], encoded by KLMA_20423.
- acetate [cytoplasm] → acetate [extracellular]. diffusion: acetate [e]<=>[c], encoded by KLMA_20459.
- acetate [extracellular] → acetate [cytoplasm]. diffusion: acetate [e]<=>[c], encoded by KLMA_20459.
- acetate [mitochondrion] → acetate [cytoplasm]. diffusion: acetate [m]=>[c], encoded by KLMA_30208.
- CTP [cytoplasm] + CDP [mitochondrion] → CTP [mitochondrion] + CDP [cytoplasm]. antiport: CDP vs CTP [m]<=>[c], encoded by KLMA_60531.
- CTP [mitochondrion] + CDP [cytoplasm] → CTP [cytoplasm] + CDP [mitochondrion]. antiport: CDP vs CTP [m]<=>[c], encoded by KLMA_60531.
- CTP [cytoplasm] + CDP [mitochondrion] → CTP [mitochondrion] + CDP [cytoplasm]. antiport: CDP vs CTP [m]<=>[c], encoded by KLMA_30093.
- CTP [mitochondrion] + CDP [cytoplasm] → CTP [cytoplasm] + CDP [mitochondrion]. antiport: CDP vs CTP [m]<=>[c], encoded by KLMA_30093.
- CTP [cytoplasm] + CDP [mitochondrion] → CTP [mitochondrion] + CDP [cytoplasm]. antiport: CDP vs CTP [m]<=>[c], encoded by KLMA_20592.
- CTP [mitochondrion] + CDP [cytoplasm] → CTP [cytoplasm] + CDP [mitochondrion]. antiport: CDP vs CTP [m]<=>[c], encoded by KLMA_20592.
- CTP [cytoplasm] + CDP [mitochondrion] → CTP [mitochondrion] + CDP [cytoplasm]. antiport: CDP vs CTP [m]<=>[c], encoded by KLMA_50396.
- CTP [mitochondrion] + CDP [cytoplasm] → CTP [cytoplasm] + CDP [mitochondrion]. antiport: CDP vs CTP [m]<=>[c], encoded by KLMA_50396.
- CTP [cytoplasm] + CDP [mitochondrion] → CTP [mitochondrion] + CDP [cytoplasm]. antiport: CDP vs CTP [m]<=>[c], encoded by KLMA_80068.
- CTP [mitochondrion] + CDP [cytoplasm] → CTP [cytoplasm] + CDP [mitochondrion]. antiport: CDP vs CTP [m]<=>[c], encoded by KLMA_80068.
- CTP [cytoplasm] → CTP [nucleus]. CTP transporting into nucleus, no gene assigned.
- CTP [nucleus] → CTP [cytoplasm]. CTP transporting from nucleus, no gene assigned.
- dTTP [cytoplasm] + dTDP [mitochondrion] → dTDP [cytoplasm] + dTTP [mitochondrion]. antiport: dTDP vs dTTP [m]<=>[c], encoded by KLMA_60531.
- dTDP [cytoplasm] + dTTP [mitochondrion] → dTTP [cytoplasm] + dTDP [mitochondrion]. antiport: dTDP vs dTTP [m]<=>[c], encoded by KLMA_60531.
- dTTP [cytoplasm] + dTDP [mitochondrion] → dTDP [cytoplasm] + dTTP [mitochondrion]. antiport: dTDP vs dTTP [m]<=>[c], encoded by KLMA_30093.
- dTDP [cytoplasm] + dTTP [mitochondrion] → dTTP [cytoplasm] + dTDP [mitochondrion]. antiport: dTDP vs dTTP [m]<=>[c], encoded by KLMA_30093.
- dTTP [cytoplasm] + dTDP [mitochondrion] → dTDP [cytoplasm] + dTTP [mitochondrion]. antiport: dTDP vs dTTP [m]<=>[c], encoded by KLMA_20592.
- dTDP [cytoplasm] + dTTP [mitochondrion] → dTTP [cytoplasm] + dTDP [mitochondrion]. antiport: dTDP vs dTTP [m]<=>[c], encoded by KLMA_20592.
- dTTP [cytoplasm] + dTDP [mitochondrion] → dTDP [cytoplasm] + dTTP [mitochondrion]. antiport: dTDP vs dTTP [m]<=>[c], encoded by KLMA_50396.
- dTDP [cytoplasm] + dTTP [mitochondrion] → dTTP [cytoplasm] + dTDP [mitochondrion]. antiport: dTDP vs dTTP [m]<=>[c], encoded by KLMA_50396.
- dTTP [cytoplasm] + dTDP [mitochondrion] → dTDP [cytoplasm] + dTTP [mitochondrion]. antiport: dTDP vs dTTP [m]<=>[c], encoded by KLMA_80068.
- dTDP [cytoplasm] + dTTP [mitochondrion] → dTTP [cytoplasm] + dTDP [mitochondrion]. antiport: dTDP vs dTTP [m]<=>[c], encoded by KLMA_80068.
- dTTP [cytoplasm] + dTDP [extracellular] → dTDP [cytoplasm] + dTTP [extracellular]. antiport: dTTP vs dTDP [e]<=>[c], encoded by KLMA_60531.
- dTDP [cytoplasm] + dTTP [extracellular] → dTTP [cytoplasm] + dTDP [extracellular]. antiport: dTTP vs dTDP [e]<=>[c], encoded by KLMA_60531.
- dTTP [cytoplasm] + dTDP [extracellular] → dTDP [cytoplasm] + dTTP [extracellular]. antiport: dTTP vs dTDP [e]<=>[c], encoded by KLMA_30093.
- dTDP [cytoplasm] + dTTP [extracellular] → dTTP [cytoplasm] + dTDP [extracellular]. antiport: dTTP vs dTDP [e]<=>[c], encoded by KLMA_30093.
- dTTP [cytoplasm] + dTDP [extracellular] → dTDP [cytoplasm] + dTTP [extracellular]. antiport: dTTP vs dTDP [e]<=>[c], encoded by KLMA_20592.
- dTDP [cytoplasm] + dTTP [extracellular] → dTTP [cytoplasm] + dTDP [extracellular]. antiport: dTTP vs dTDP [e]<=>[c], encoded by KLMA_20592.
- dTTP [cytoplasm] + dTDP [extracellular] → dTDP [cytoplasm] + dTTP [extracellular]. antiport: dTTP vs dTDP [e]<=>[c], encoded by KLMA_80068.
- dTDP [cytoplasm] + dTTP [extracellular] → dTTP [cytoplasm] + dTDP [extracellular]. antiport: dTTP vs dTDP [e]<=>[c], encoded by KLMA_80068.
- dTTP [cytoplasm] + dTMP [extracellular] → dTMP [cytoplasm] + dTTP [extracellular]. antiport: dTTP vs dTMP [e]<=>[c], encoded by KLMA_60531.
- dTMP [cytoplasm] + dTTP [extracellular] → dTTP [cytoplasm] + dTMP [extracellular]. antiport: dTTP vs dTMP [e]<=>[c], encoded by KLMA_60531.
- dTTP [cytoplasm] + dTMP [extracellular] → dTMP [cytoplasm] + dTTP [extracellular]. antiport: dTTP vs dTMP [e]<=>[c], encoded by KLMA_30093.
- dTMP [cytoplasm] + dTTP [extracellular] → dTTP [cytoplasm] + dTMP [extracellular]. antiport: dTTP vs dTMP [e]<=>[c], encoded by KLMA_30093.
- dTTP [cytoplasm] + dTMP [extracellular] → dTMP [cytoplasm] + dTTP [extracellular]. antiport: dTTP vs dTMP [e]<=>[c], encoded by KLMA_20592.
- dTMP [cytoplasm] + dTTP [extracellular] → dTTP [cytoplasm] + dTMP [extracellular]. antiport: dTTP vs dTMP [e]<=>[c], encoded by KLMA_20592.
- dTTP [cytoplasm] + dTMP [extracellular] → dTMP [cytoplasm] + dTTP [extracellular]. antiport: dTTP vs dTMP [e]<=>[c], encoded by KLMA_80068.
- dTMP [cytoplasm] + dTTP [extracellular] → dTTP [cytoplasm] + dTMP [extracellular]. antiport: dTTP vs dTMP [e]<=>[c], encoded by KLMA_80068.
- H+ [extracellular] + folate [cytoplasm] → H+ [cytoplasm] + folate [extracellular]. antiport: folate vs H+ [e]<=>[c], encoded by KLMA_80068.
- H+ [cytoplasm] + folate [extracellular] → H+ [extracellular] + folate [cytoplasm]. antiport: folate vs H+ [e]<=>[c], encoded by KLMA_80068.
- H+ [extracellular] + folate [cytoplasm] → H+ [cytoplasm] + folate [extracellular]. antiport: folate vs H+ [e]<=>[c], encoded by KLMA_70354.
- H+ [cytoplasm] + folate [extracellular] → H+ [extracellular] + folate [cytoplasm]. antiport: folate vs H+ [e]<=>[c], encoded by KLMA_70354.
- H+ [extracellular] + folate [cytoplasm] → H+ [cytoplasm] + folate [extracellular]. antiport: folate vs H+ [e]<=>[c], encoded by KLMA_60531.
- H+ [cytoplasm] + folate [extracellular] → H+ [extracellular] + folate [cytoplasm]. antiport: folate vs H+ [e]<=>[c], encoded by KLMA_60531.
- H+ [extracellular] + folate [cytoplasm] → H+ [cytoplasm] + folate [extracellular]. antiport: folate vs H+ [e]<=>[c], encoded by KLMA_80106.
- H+ [cytoplasm] + folate [extracellular] → H+ [extracellular] + folate [cytoplasm]. antiport: folate vs H+ [e]<=>[c], encoded by KLMA_80106.
- H+ [extracellular] + folate [cytoplasm] → H+ [cytoplasm] + folate [extracellular]. antiport: folate vs H+ [e]<=>[c], encoded by KLMA_60041.
- H+ [cytoplasm] + folate [extracellular] → H+ [extracellular] + folate [cytoplasm]. antiport: folate vs H+ [e]<=>[c], encoded by KLMA_60041.
- H+ [extracellular] + folate [cytoplasm] → H+ [cytoplasm] + folate [extracellular]. antiport: folate vs H+ [e]<=>[c], encoded by KLMA_30093.
- H+ [cytoplasm] + folate [extracellular] → H+ [extracellular] + folate [cytoplasm]. antiport: folate vs H+ [e]<=>[c], encoded by KLMA_30093.
- H+ [extracellular] + folate [cytoplasm] → H+ [cytoplasm] + folate [extracellular]. antiport: folate vs H+ [e]<=>[c], encoded by KLMA_20795.
- H+ [cytoplasm] + folate [extracellular] → H+ [extracellular] + folate [cytoplasm]. antiport: folate vs H+ [e]<=>[c], encoded by KLMA_20795.
- H+ [extracellular] + folate [cytoplasm] → H+ [cytoplasm] + folate [extracellular]. antiport: folate vs H+ [e]<=>[c], encoded by KLMA_20485.
- H+ [cytoplasm] + folate [extracellular] → H+ [extracellular] + folate [cytoplasm]. antiport: folate vs H+ [e]<=>[c], encoded by KLMA_20485.
- H+ [extracellular] + folate [cytoplasm] → H+ [cytoplasm] + folate [extracellular]. antiport: folate vs H+ [e]<=>[c], encoded by KLMA_20592.
- H+ [cytoplasm] + folate [extracellular] → H+ [extracellular] + folate [cytoplasm]. antiport: folate vs H+ [e]<=>[c], encoded by KLMA_20592.
- H+ [extracellular] + folate [cytoplasm] → H+ [cytoplasm] + folate [extracellular]. antiport: folate vs H+ [e]<=>[c], encoded by KLMA_50433.
- H+ [cytoplasm] + folate [extracellular] → H+ [extracellular] + folate [cytoplasm]. antiport: folate vs H+ [e]<=>[c], encoded by KLMA_50433.
- L-homoserine [cytoplasm] + H+ [extracellular] → H+ [cytoplasm] + L-homoserine [extracellular]. antiport: H+ vs L-homoserine [e]<=>[c], encoded by KLMA_80174.
- H+ [cytoplasm] + L-homoserine [extracellular] → L-homoserine [cytoplasm] + H+ [extracellular]. antiport: H+ vs L-homoserine [e]<=>[c], encoded by KLMA_80174.
- L-homoserine [cytoplasm] + H+ [extracellular] → H+ [cytoplasm] + L-homoserine [extracellular]. antiport: H+ vs L-homoserine [e]<=>[c], encoded by KLMA_10789.
- H+ [cytoplasm] + L-homoserine [extracellular] → L-homoserine [cytoplasm] + H+ [extracellular]. antiport: H+ vs L-homoserine [e]<=>[c], encoded by KLMA_10789.
- L-homoserine [cytoplasm] + H+ [extracellular] → H+ [cytoplasm] + L-homoserine [extracellular]. antiport: H+ vs L-homoserine [e]<=>[c], encoded by KLMA_50233.
- H+ [cytoplasm] + L-homoserine [extracellular] → L-homoserine [cytoplasm] + H+ [extracellular]. antiport: H+ vs L-homoserine [e]<=>[c], encoded by KLMA_50233.
- H+ [extracellular] + linoleate [cytoplasm] → H+ [cytoplasm] + linoleate [extracellular]. antiport: H+ vs linoleate [e]<=>[c], encoded by KLMA_40084.
- H+ [cytoplasm] + linoleate [extracellular] → H+ [extracellular] + linoleate [cytoplasm]. antiport: H+ vs linoleate [e]<=>[c], encoded by KLMA_40084.
- H+ [extracellular] + linoleate [cytoplasm] → H+ [cytoplasm] + linoleate [extracellular]. antiport: H+ vs linoleate [e]<=>[c], encoded by KLMA_50139.
- H+ [cytoplasm] + linoleate [extracellular] → H+ [extracellular] + linoleate [cytoplasm]. antiport: H+ vs linoleate [e]<=>[c], encoded by KLMA_50139.
- linoleate [cytoplasm] → linoleate [mitochondrion]. diffusion: linoleate [c]<=>[m], encoded by KLMA_60040.
- linoleate [mitochondrion] → linoleate [cytoplasm]. diffusion: linoleate [c]<=>[m], encoded by KLMA_60040.
- linoleate [mitochondrion] → linoleate [cytoplasm]. diffusion: linoleate [m]=>[c], encoded by KLMA_30208.
- H+ [mitochondrion] + O-acetylcarnitine [cytoplasm] → H+ [cytoplasm] + O-acetylcarnitine [mitochondrion]. antiport: H+ vs O-acetylcarnitine [c]<=>[m], encoded by KLMA_80068.
- H+ [cytoplasm] + O-acetylcarnitine [mitochondrion] → H+ [mitochondrion] + O-acetylcarnitine [cytoplasm]. antiport: H+ vs O-acetylcarnitine [c]<=>[m], encoded by KLMA_80068.
- H+ [mitochondrion] + O-acetylcarnitine [cytoplasm] → H+ [cytoplasm] + O-acetylcarnitine [mitochondrion]. antiport: H+ vs O-acetylcarnitine [c]<=>[m], encoded by KLMA_70354.
- H+ [cytoplasm] + O-acetylcarnitine [mitochondrion] → H+ [mitochondrion] + O-acetylcarnitine [cytoplasm]. antiport: H+ vs O-acetylcarnitine [c]<=>[m], encoded by KLMA_70354.
- H+ [mitochondrion] + O-acetylcarnitine [cytoplasm] → H+ [cytoplasm] + O-acetylcarnitine [mitochondrion]. antiport: H+ vs O-acetylcarnitine [c]<=>[m], encoded by KLMA_60531.
- H+ [cytoplasm] + O-acetylcarnitine [mitochondrion] → H+ [mitochondrion] + O-acetylcarnitine [cytoplasm]. antiport: H+ vs O-acetylcarnitine [c]<=>[m], encoded by KLMA_60531.
- H+ [mitochondrion] + O-acetylcarnitine [cytoplasm] → H+ [cytoplasm] + O-acetylcarnitine [mitochondrion]. antiport: H+ vs O-acetylcarnitine [c]<=>[m], encoded by KLMA_80106.
- H+ [cytoplasm] + O-acetylcarnitine [mitochondrion] → H+ [mitochondrion] + O-acetylcarnitine [cytoplasm]. antiport: H+ vs O-acetylcarnitine [c]<=>[m], encoded by KLMA_80106.
- H+ [mitochondrion] + O-acetylcarnitine [cytoplasm] → H+ [cytoplasm] + O-acetylcarnitine [mitochondrion]. antiport: H+ vs O-acetylcarnitine [c]<=>[m], encoded by KLMA_60041.
- H+ [cytoplasm] + O-acetylcarnitine [mitochondrion] → H+ [mitochondrion] + O-acetylcarnitine [cytoplasm]. antiport: H+ vs O-acetylcarnitine [c]<=>[m], encoded by KLMA_60041.
- H+ [mitochondrion] + O-acetylcarnitine [cytoplasm] → H+ [cytoplasm] + O-acetylcarnitine [mitochondrion]. antiport: H+ vs O-acetylcarnitine [c]<=>[m], encoded by KLMA_30093.
- H+ [cytoplasm] + O-acetylcarnitine [mitochondrion] → H+ [mitochondrion] + O-acetylcarnitine [cytoplasm]. antiport: H+ vs O-acetylcarnitine [c]<=>[m], encoded by KLMA_30093.
- H+ [mitochondrion] + O-acetylcarnitine [cytoplasm] → H+ [cytoplasm] + O-acetylcarnitine [mitochondrion]. antiport: H+ vs O-acetylcarnitine [c]<=>[m], encoded by KLMA_20795.
- H+ [cytoplasm] + O-acetylcarnitine [mitochondrion] → H+ [mitochondrion] + O-acetylcarnitine [cytoplasm]. antiport: H+ vs O-acetylcarnitine [c]<=>[m], encoded by KLMA_20795.
- H+ [mitochondrion] + O-acetylcarnitine [cytoplasm] → H+ [cytoplasm] + O-acetylcarnitine [mitochondrion]. antiport: H+ vs O-acetylcarnitine [c]<=>[m], encoded by KLMA_20485.
- H+ [cytoplasm] + O-acetylcarnitine [mitochondrion] → H+ [mitochondrion] + O-acetylcarnitine [cytoplasm]. antiport: H+ vs O-acetylcarnitine [c]<=>[m], encoded by KLMA_20485.
- H+ [mitochondrion] + O-acetylcarnitine [cytoplasm] → H+ [cytoplasm] + O-acetylcarnitine [mitochondrion]. antiport: H+ vs O-acetylcarnitine [c]<=>[m], encoded by KLMA_50433.
- H+ [cytoplasm] + O-acetylcarnitine [mitochondrion] → H+ [mitochondrion] + O-acetylcarnitine [cytoplasm]. antiport: H+ vs O-acetylcarnitine [c]<=>[m], encoded by KLMA_50433.
- H+ [mitochondrion] + O-acetylcarnitine [cytoplasm] → H+ [cytoplasm] + O-acetylcarnitine [mitochondrion]. antiport: H+ vs O-acetylcarnitine [c]<=>[m], encoded by KLMA_50396.
- H+ [cytoplasm] + O-acetylcarnitine [mitochondrion] → H+ [mitochondrion] + O-acetylcarnitine [cytoplasm]. antiport: H+ vs O-acetylcarnitine [c]<=>[m], encoded by KLMA_50396.
- oleate [cytoplasm] + H+ [extracellular] → H+ [cytoplasm] + oleate [extracellular]. antiport: H+ vs oleate [e]<=>[c], encoded by KLMA_40084.
- H+ [cytoplasm] + oleate [extracellular] → oleate [cytoplasm] + H+ [extracellular]. antiport: H+ vs oleate [e]<=>[c], encoded by KLMA_40084.
- oleate [cytoplasm] + H+ [extracellular] → H+ [cytoplasm] + oleate [extracellular]. antiport: H+ vs oleate [e]<=>[c], encoded by KLMA_50139.
- H+ [cytoplasm] + oleate [extracellular] → oleate [cytoplasm] + H+ [extracellular]. antiport: H+ vs oleate [e]<=>[c], encoded by KLMA_50139.
- oleate [cytoplasm] → oleate [mitochondrion]. diffusion: oleate [m]<=>[c], encoded by KLMA_50482.
- oleate [mitochondrion] → oleate [cytoplasm]. diffusion: oleate [m]<=>[c], encoded by KLMA_50482.
- palmitoleate [cytoplasm] + H+ [extracellular] → H+ [cytoplasm] + palmitoleate [extracellular]. antiport: H+ vs palmitoleate [e]<=>[c], encoded by KLMA_40084.
- H+ [cytoplasm] + palmitoleate [extracellular] → palmitoleate [cytoplasm] + H+ [extracellular]. antiport: H+ vs palmitoleate [e]<=>[c], encoded by KLMA_40084.
- palmitoleate [cytoplasm] + H+ [extracellular] → H+ [cytoplasm] + palmitoleate [extracellular]. antiport: H+ vs palmitoleate [e]<=>[c], encoded by KLMA_50139.
- H+ [cytoplasm] + palmitoleate [extracellular] → palmitoleate [cytoplasm] + H+ [extracellular]. antiport: H+ vs palmitoleate [e]<=>[c], encoded by KLMA_50139.
- palmitoleate [cytoplasm] → palmitoleate [mitochondrion]. diffusion: palmitoleate [m]<=>[c], encoded by KLMA_50482.
- palmitoleate [mitochondrion] → palmitoleate [cytoplasm]. diffusion: palmitoleate [m]<=>[c], encoded by KLMA_50482.
- IDP [mitochondrion] + ITP [cytoplasm] → ITP [mitochondrion] + IDP [cytoplasm]. antiport: IDP vs ITP [c]<=>[e], encoded by KLMA_20795.
- ITP [mitochondrion] + IDP [cytoplasm] → IDP [mitochondrion] + ITP [cytoplasm]. antiport: IDP vs ITP [c]<=>[e], encoded by KLMA_20795.
- IDP [mitochondrion] + ITP [cytoplasm] → ITP [mitochondrion] + IDP [cytoplasm]. antiport: IDP vs ITP [c]<=>[e], encoded by KLMA_20485.
- ITP [mitochondrion] + IDP [cytoplasm] → IDP [mitochondrion] + ITP [cytoplasm]. antiport: IDP vs ITP [c]<=>[e], encoded by KLMA_20485.
- UTP [cytoplasm] + UDP [mitochondrion] → UDP [cytoplasm] + UTP [mitochondrion]. antiport: UDP vs UTP [m]<=>[c], encoded by KLMA_60531.
- UDP [cytoplasm] + UTP [mitochondrion] → UTP [cytoplasm] + UDP [mitochondrion]. antiport: UDP vs UTP [m]<=>[c], encoded by KLMA_60531.
- UTP [cytoplasm] + UDP [mitochondrion] → UDP [cytoplasm] + UTP [mitochondrion]. antiport: UDP vs UTP [m]<=>[c], encoded by KLMA_30093.
- UDP [cytoplasm] + UTP [mitochondrion] → UTP [cytoplasm] + UDP [mitochondrion]. antiport: UDP vs UTP [m]<=>[c], encoded by KLMA_30093.
- UTP [cytoplasm] + UDP [mitochondrion] → UDP [cytoplasm] + UTP [mitochondrion]. antiport: UDP vs UTP [m]<=>[c], encoded by KLMA_20592.
- UDP [cytoplasm] + UTP [mitochondrion] → UTP [cytoplasm] + UDP [mitochondrion]. antiport: UDP vs UTP [m]<=>[c], encoded by KLMA_20592.
- UTP [cytoplasm] + UDP [mitochondrion] → UDP [cytoplasm] + UTP [mitochondrion]. antiport: UDP vs UTP [m]<=>[c], encoded by KLMA_50396.
- UDP [cytoplasm] + UTP [mitochondrion] → UTP [cytoplasm] + UDP [mitochondrion]. antiport: UDP vs UTP [m]<=>[c], encoded by KLMA_50396.
- UTP [cytoplasm] + UDP [mitochondrion] → UDP [cytoplasm] + UTP [mitochondrion]. antiport: UDP vs UTP [m]<=>[c], encoded by KLMA_80068.
- UDP [cytoplasm] + UTP [mitochondrion] → UTP [cytoplasm] + UDP [mitochondrion]. antiport: UDP vs UTP [m]<=>[c], encoded by KLMA_80068.
- UTP [cytoplasm] + UMP [mitochondrion] → UMP [cytoplasm] + UTP [mitochondrion]. antiport: UMP vs UTP [m]<=>[c], encoded by KLMA_60531.
- UMP [cytoplasm] + UTP [mitochondrion] → UTP [cytoplasm] + UMP [mitochondrion]. antiport: UMP vs UTP [m]<=>[c], encoded by KLMA_60531.
- UTP [cytoplasm] + UMP [mitochondrion] → UMP [cytoplasm] + UTP [mitochondrion]. antiport: UMP vs UTP [m]<=>[c], encoded by KLMA_30093.
- UMP [cytoplasm] + UTP [mitochondrion] → UTP [cytoplasm] + UMP [mitochondrion]. antiport: UMP vs UTP [m]<=>[c], encoded by KLMA_30093.
- UTP [cytoplasm] + UMP [mitochondrion] → UMP [cytoplasm] + UTP [mitochondrion]. antiport: UMP vs UTP [m]<=>[c], encoded by KLMA_20592.
- UMP [cytoplasm] + UTP [mitochondrion] → UTP [cytoplasm] + UMP [mitochondrion]. antiport: UMP vs UTP [m]<=>[c], encoded by KLMA_20592.
- UTP [cytoplasm] + UMP [mitochondrion] → UMP [cytoplasm] + UTP [mitochondrion]. antiport: UMP vs UTP [m]<=>[c], encoded by KLMA_50396.
- UMP [cytoplasm] + UTP [mitochondrion] → UTP [cytoplasm] + UMP [mitochondrion]. antiport: UMP vs UTP [m]<=>[c], encoded by KLMA_50396.
- UTP [cytoplasm] + UMP [mitochondrion] → UMP [cytoplasm] + UTP [mitochondrion]. antiport: UMP vs UTP [m]<=>[c], encoded by KLMA_80068.
- UMP [cytoplasm] + UTP [mitochondrion] → UTP [cytoplasm] + UMP [mitochondrion]. antiport: UMP vs UTP [m]<=>[c], encoded by KLMA_80068.
- UTP [cytoplasm] → UTP [nucleus]. UTP transporting into nucleus, no gene assigned.
- UTP [nucleus] → UTP [cytoplasm]. UTP transporting from nucleus, no gene assigned.
- UMP [cytoplasm] → UMP [mitochondrion]. UMP transporting into mitochondrion, no gene assigned.
- (R)-lactate [mitochondrion] → (R)-lactate [cytoplasm]. diffusion: (R)-lactate [e]<=>[c], encoded by KLMA_20691.
- (R)-lactate [cytoplasm] → (R)-lactate [mitochondrion]. diffusion: (R)-lactate [e]<=>[c], encoded by KLMA_20691.
- (R)-lactate [mitochondrion] → (R)-lactate [cytoplasm]. diffusion: (R)-lactate [e]<=>[c], encoded by KLMA_60040.
- (R)-lactate [cytoplasm] → (R)-lactate [mitochondrion]. diffusion: (R)-lactate [e]<=>[c], encoded by KLMA_60040.
- (R)-lactate [mitochondrion] → (R)-lactate [cytoplasm]. diffusion: (R)-lactate [e]<=>[c], encoded by KLMA_20423.
- (R)-lactate [cytoplasm] → (R)-lactate [mitochondrion]. diffusion: (R)-lactate [e]<=>[c], encoded by KLMA_20423.
- (R)-lactate [mitochondrion] → (R)-lactate [cytoplasm]. diffusion: (R)-lactate [e]<=>[c], encoded by KLMA_20459.
- (R)-lactate [cytoplasm] → (R)-lactate [mitochondrion]. diffusion: (R)-lactate [e]<=>[c], encoded by KLMA_20459.
- (R)-lactate [mitochondrion] → (R)-lactate [cytoplasm]. diffusion: (R)-lactate [e]<=>[c], encoded by KLMA_80367.
- (R)-lactate [cytoplasm] → (R)-lactate [mitochondrion]. diffusion: (R)-lactate [e]<=>[c], encoded by KLMA_80367.
- (R)-lactate [mitochondrion] → (R)-lactate [cytoplasm]. diffusion: (R)-lactate [e]<=>[c], encoded by KLMA_50592.
- (R)-lactate [cytoplasm] → (R)-lactate [mitochondrion]. diffusion: (R)-lactate [e]<=>[c], encoded by KLMA_50592.
- (R)-lactate [mitochondrion] → (R)-lactate [cytoplasm]. diffusion: (R)-lactate [e]<=>[c], encoded by KLMA_10712.
- (R)-lactate [cytoplasm] → (R)-lactate [mitochondrion]. diffusion: (R)-lactate [e]<=>[c], encoded by KLMA_10712.
- (R)-lactate [mitochondrion] → (R)-lactate [cytoplasm]. diffusion: (R)-lactate [e]<=>[c], encoded by KLMA_50274.
- (R)-lactate [cytoplasm] → (R)-lactate [mitochondrion]. diffusion: (R)-lactate [e]<=>[c], encoded by KLMA_50274.
- (R)-lactate [cytoplasm] → (R)-lactate [extracellular]. diffusion: (R)-lactate [e]<=>[c], encoded by KLMA_20691.
- (R)-lactate [extracellular] → (R)-lactate [cytoplasm]. diffusion: (R)-lactate [e]<=>[c], encoded by KLMA_20691.
- (R)-lactate [cytoplasm] → (R)-lactate [extracellular]. diffusion: (R)-lactate [e]<=>[c], encoded by KLMA_60040.
- (R)-lactate [extracellular] → (R)-lactate [cytoplasm]. diffusion: (R)-lactate [e]<=>[c], encoded by KLMA_60040.
- (R)-lactate [cytoplasm] → (R)-lactate [extracellular]. diffusion: (R)-lactate [e]<=>[c], encoded by KLMA_20423.
- (R)-lactate [extracellular] → (R)-lactate [cytoplasm]. diffusion: (R)-lactate [e]<=>[c], encoded by KLMA_20423.
- (R)-lactate [cytoplasm] → (R)-lactate [extracellular]. diffusion: (R)-lactate [e]<=>[c], encoded by KLMA_20459.
- (R)-lactate [extracellular] → (R)-lactate [cytoplasm]. diffusion: (R)-lactate [e]<=>[c], encoded by KLMA_20459.
- (R)-lactate [cytoplasm] → (R)-lactate [extracellular]. diffusion: (R)-lactate [e]<=>[c], encoded by KLMA_80367.
- (R)-lactate [extracellular] → (R)-lactate [cytoplasm]. diffusion: (R)-lactate [e]<=>[c], encoded by KLMA_80367.
- (R)-lactate [cytoplasm] → (R)-lactate [extracellular]. diffusion: (R)-lactate [e]<=>[c], encoded by KLMA_50592.
- (R)-lactate [extracellular] → (R)-lactate [cytoplasm]. diffusion: (R)-lactate [e]<=>[c], encoded by KLMA_50592.
- (R)-lactate [cytoplasm] → (R)-lactate [extracellular]. diffusion: (R)-lactate [e]<=>[c], encoded by KLMA_10712.
- (R)-lactate [extracellular] → (R)-lactate [cytoplasm]. diffusion: (R)-lactate [e]<=>[c], encoded by KLMA_10712.
- (R)-lactate [cytoplasm] → (R)-lactate [extracellular]. diffusion: (R)-lactate [e]<=>[c], encoded by KLMA_50274.
- (R)-lactate [extracellular] → (R)-lactate [cytoplasm]. diffusion: (R)-lactate [e]<=>[c], encoded by KLMA_50274.
- (S)-lactate [mitochondrion] → (S)-lactate [cytoplasm]. diffusion: (S)-lactate [e]<=>[c], encoded by KLMA_20691.
- (S)-lactate [cytoplasm] → (S)-lactate [mitochondrion]. diffusion: (S)-lactate [e]<=>[c], encoded by KLMA_20691.
- (S)-lactate [mitochondrion] → (S)-lactate [cytoplasm]. diffusion: (S)-lactate [e]<=>[c], encoded by KLMA_60040.
- (S)-lactate [cytoplasm] → (S)-lactate [mitochondrion]. diffusion: (S)-lactate [e]<=>[c], encoded by KLMA_60040.
- (S)-lactate [mitochondrion] → (S)-lactate [cytoplasm]. diffusion: (S)-lactate [e]<=>[c], encoded by KLMA_20423.
- (S)-lactate [cytoplasm] → (S)-lactate [mitochondrion]. diffusion: (S)-lactate [e]<=>[c], encoded by KLMA_20423.
- (S)-lactate [mitochondrion] → (S)-lactate [cytoplasm]. diffusion: (S)-lactate [e]<=>[c], encoded by KLMA_20459.
- (S)-lactate [cytoplasm] → (S)-lactate [mitochondrion]. diffusion: (S)-lactate [e]<=>[c], encoded by KLMA_20459.
- (S)-lactate [mitochondrion] → (S)-lactate [cytoplasm]. diffusion: (S)-lactate [e]<=>[c], encoded by KLMA_80367.
- (S)-lactate [cytoplasm] → (S)-lactate [mitochondrion]. diffusion: (S)-lactate [e]<=>[c], encoded by KLMA_80367.
- (S)-lactate [mitochondrion] → (S)-lactate [cytoplasm]. diffusion: (S)-lactate [e]<=>[c], encoded by KLMA_50592.
- (S)-lactate [cytoplasm] → (S)-lactate [mitochondrion]. diffusion: (S)-lactate [e]<=>[c], encoded by KLMA_50592.
- (S)-lactate [mitochondrion] → (S)-lactate [cytoplasm]. diffusion: (S)-lactate [e]<=>[c], encoded by KLMA_10712.
- (S)-lactate [cytoplasm] → (S)-lactate [mitochondrion]. diffusion: (S)-lactate [e]<=>[c], encoded by KLMA_10712.
- (S)-lactate [mitochondrion] → (S)-lactate [cytoplasm]. diffusion: (S)-lactate [e]<=>[c], encoded by KLMA_50274.
- (S)-lactate [cytoplasm] → (S)-lactate [mitochondrion]. diffusion: (S)-lactate [e]<=>[c], encoded by KLMA_50274.
- (S)-lactate [cytoplasm] → (S)-lactate [extracellular]. diffusion: (S)-lactate [e]<=>[c], encoded by KLMA_20691.
- (S)-lactate [extracellular] → (S)-lactate [cytoplasm]. diffusion: (S)-lactate [e]<=>[c], encoded by KLMA_20691.
- (S)-lactate [cytoplasm] → (S)-lactate [extracellular]. diffusion: (S)-lactate [e]<=>[c], encoded by KLMA_60040.
- (S)-lactate [extracellular] → (S)-lactate [cytoplasm]. diffusion: (S)-lactate [e]<=>[c], encoded by KLMA_60040.
- (S)-lactate [cytoplasm] → (S)-lactate [extracellular]. diffusion: (S)-lactate [e]<=>[c], encoded by KLMA_20423.
- (S)-lactate [extracellular] → (S)-lactate [cytoplasm]. diffusion: (S)-lactate [e]<=>[c], encoded by KLMA_20423.
- (S)-lactate [cytoplasm] → (S)-lactate [extracellular]. diffusion: (S)-lactate [e]<=>[c], encoded by KLMA_20459.
- (S)-lactate [extracellular] → (S)-lactate [cytoplasm]. diffusion: (S)-lactate [e]<=>[c], encoded by KLMA_20459.
- (S)-lactate [cytoplasm] → (S)-lactate [extracellular]. diffusion: (S)-lactate [e]<=>[c], encoded by KLMA_80367.
- (S)-lactate [extracellular] → (S)-lactate [cytoplasm]. diffusion: (S)-lactate [e]<=>[c], encoded by KLMA_80367.
- (S)-lactate [cytoplasm] → (S)-lactate [extracellular]. diffusion: (S)-lactate [e]<=>[c], encoded by KLMA_50592.
- (S)-lactate [extracellular] → (S)-lactate [cytoplasm]. diffusion: (S)-lactate [e]<=>[c], encoded by KLMA_50592.
- (S)-lactate [cytoplasm] → (S)-lactate [extracellular]. diffusion: (S)-lactate [e]<=>[c], encoded by KLMA_10712.
- (S)-lactate [extracellular] → (S)-lactate [cytoplasm]. diffusion: (S)-lactate [e]<=>[c], encoded by KLMA_10712.
- (S)-lactate [cytoplasm] → (S)-lactate [extracellular]. diffusion: (S)-lactate [e]<=>[c], encoded by KLMA_50274.
- (S)-lactate [extracellular] → (S)-lactate [cytoplasm]. diffusion: (S)-lactate [e]<=>[c], encoded by KLMA_50274.
- 2-dehydropantoate [mitochondrion] → 2-dehydropantoate [cytoplasm]. diffusion: 2-dehydropantoate [m]<=>[c], encoded by KLMA_60040.
- 2-dehydropantoate [cytoplasm] → 2-dehydropantoate [mitochondrion]. diffusion: 2-dehydropantoate [m]<=>[c], encoded by KLMA_60040.
- 2-dehydropantoate [mitochondrion] → 2-dehydropantoate [cytoplasm]. diffusion: 2-dehydropantoate [m]=>[c], encoded by KLMA_30208.
- 2-methylcitrate [mitochondrion] → 2-methylcitrate [cytoplasm]. diffusion: 2-methylcitrate [m]<=>[c], encoded by KLMA_60040.
- 2-methylcitrate [cytoplasm] → 2-methylcitrate [mitochondrion]. diffusion: 2-methylcitrate [m]<=>[c], encoded by KLMA_60040.
- 2'-deoxyadenosine [extracellular] → 2'-deoxyadenosine [cytoplasm]. diffusion: 2'-deoxyadenosine [e]<=>[c], encoded by KLMA_30234.
- 2'-deoxyadenosine [cytoplasm] → 2'-deoxyadenosine [extracellular]. diffusion: 2'-deoxyadenosine [e]<=>[c], encoded by KLMA_30234.
- 2'-deoxyguanosine [extracellular] → 2'-deoxyguanosine [cytoplasm]. diffusion: 2'-deoxyguanosine [e]<=>[c], encoded by KLMA_30234.
- 2'-deoxyguanosine [cytoplasm] → 2'-deoxyguanosine [extracellular]. diffusion: 2'-deoxyguanosine [e]<=>[c], encoded by KLMA_30234.
- 2'-deoxyinosine [extracellular] → 2'-deoxyinosine [cytoplasm]. diffusion: 2'-deoxyinosine [e]<=>[c], encoded by KLMA_30234.
- 2'-deoxyinosine [cytoplasm] → 2'-deoxyinosine [extracellular]. diffusion: 2'-deoxyinosine [e]<=>[c], encoded by KLMA_30234.
- 2'-deoxyuridine [extracellular] → 2'-deoxyuridine [cytoplasm]. diffusion: 2'-deoxyuridine [e]<=>[c], encoded by KLMA_30234.
- 2'-deoxyuridine [cytoplasm] → 2'-deoxyuridine [extracellular]. diffusion: 2'-deoxyuridine [e]<=>[c], encoded by KLMA_30234.
- 3-methoxy-4-hydroxymandelate [mitochondrion] → 3-methoxy-4-hydroxymandelate [cytoplasm]. diffusion: 3-methoxy-4-hydroxymandelate [m]=>[c], encoded by KLMA_30208.
- 3-methoxy-4-hydroxymandelate [cytoplasm] → 3-methoxy-4-hydroxymandelate [mitochondrion]. diffusion: 3-methoxy-4-hydroxymandelate[ [c]<=>[m], encoded by KLMA_60040.
- 3-methoxy-4-hydroxymandelate [mitochondrion] → 3-methoxy-4-hydroxymandelate [cytoplasm]. diffusion: 3-methoxy-4-hydroxymandelate[ [c]<=>[m], encoded by KLMA_60040.